Cardiolipin Biosynthesis CL(14:1(11Z)/14:1(9Z)/18:0/22:0) (SMP0008772, PW009630)

Organism: Saccharomyces cerevisiae
Category: Metabolic

Summary:
The biosynthesis of cardiolipin (CL) begins in the endoplasmic reticulum. Glycerone phosphate interacts with an NADPH resulting in the release of NADP and glycerol 3-phosphate. Glycerol 3-phosphate reacts with glycerol-3-phosphate O-acyltransferase resulting in the release of 1-acyl-sn-glycerol 3-phosphate (lysophosphatidic acid or LysoPA). The resulting compound reacts with an acyl-CoA via lysophosphatidate acyltransferase, resulting in the release of a phosphatidic acid (PA or 1,2-diacyl-sn-glycerol 3-phosphate). Phosphatidic acid is transported to the mitochondrial outer membrane. Once in, it gets transported into the mitochondrial inner membrane. The phosphatidic acid reacts with cytidine triphosphate through a phosphatidate cytidyltransferase resulting in the release of a CDP-diacylglycerol (CDP-DG). The resulting compound reacts with a glycerol 3-phosphate through a CDP-diacylglycerol-glycerol-3-phosphate 3-phosphatidyltransferase resulting in the release of cytidine monophosphate and phosphatidylglycerophosphate (PGP). PGP reacts with phosphatidylglycerophosphatase GEP4 resulting in the release of phosphatidylglycerol (PG). PG reacts with a CDP-DG through a cardiolipin synthase resulting in the release of CL and cytidine monophosphate. Cardiolipin remodelling begins with the removal of an acyl chain to form 1-monolysocardiolipin (1-MLCL) via the lipase Cld1p. This is followed by the enzyme Taz1p transferring an acyl chain from a phospholipid (e.g. phosphatidylcholine) to reform cardiolipin.

Steps:
1. Hydrogen Ion + Glycerone phosphate + NADPH => NADP + Glycerol 3-phosphate
2. (2E)-Hexadecenoyl-CoA + Glycerol 3-phosphate => Coenzyme A + 1-palmitoylglycerol 3-phosphate; catalyst: Glycerol-3-phosphate O-acyltransferase (GPT2, SCT1)
3. Palmityl-CoA + 1-palmitoylglycerol 3-phosphate => Coenzyme A + PA(14:1(11Z)/14:1(9Z)); catalyst: oleoyl-CoA: lysophosphatidate acyltransferase (LOA1, ALE1, TGL4, SLC1, TGL5)
4. Transport: PA(14:1(11Z)/14:1(9Z)) [Mitochondrial Outer Membrane] => PA(14:1(11Z)/14:1(9Z)) [Inner Membrane]; transporter: Ups1/Mdm35p heterodimer (UPS1, MDM35)
5. Transport: PA(14:1(11Z)/14:1(9Z)) [Endoplasmic Reticulum] => PA(14:1(11Z)/14:1(9Z)) [Mitochondrial Outer Membrane]; transporter: ERMES COMPLEX (MMM1, MDM12, MDM10, MDM34)
6. PA(14:1(11Z)/14:1(9Z)) + Cytidine triphosphate + Hydrogen Ion => CDP-DG(14:1(11Z)/14:1(9Z)) + Pyrophosphate; catalyst: Phosphatidate cytidylyltransferase (CDS1, TAM41); EC 2.7.7.41
7. CDP-DG(14:1(11Z)/14:1(9Z)) + Glycerol 3-phosphate => Cytidine monophosphate + PGP(16:0/16:0) + Hydrogen Ion; catalyst: CDP-diacylglycerol--glycerol-3-phosphate 3-phosphatidyltransferase (PGS1); EC 2.7.8.5
8. Water + PGP(16:0/16:0) => PG(16:0/16:0) + Phosphate; catalyst: Phosphatidylglycerophosphatase GEP4, mitochondrial (GEP4); EC 3.1.3.27
9. PG(16:0/16:0) + CDP-DG(18:0/22:0) => Cytidine monophosphate + Hydrogen Ion + CL(14:1(11Z)/14:1(9Z)/18:0/22:0); catalyst: Cardiolipin synthase (CMP-forming) (CRD1); EC 2.7.8.41
10. CL(14:1(11Z)/14:1(9Z)/18:0/22:0) => CL(14:1(11Z)/14:1(9Z)/18:0/22:0) (the change is not specified)
11. CL(14:1(11Z)/14:1(9Z)/18:0/22:0) => 1-MLCL(0:0/16:0/16:0/16:0); catalyst: lipase Cldp1 (CENPK1137D_3078)
12. 1-MLCL(0:0/16:0/16:0/16:0) => 2-MLCL(16:0/16:0/16:0/0:0)
13. 2-MLCL(16:0/16:0/16:0/0:0) => 2-MLCL(16:0/16:0/16:0/0:0) (the change is not specified)
14. 2-MLCL(16:0/16:0/16:0/0:0) => CL(14:1(11Z)/14:1(9Z)/18:0/22:0); catalyst: transacylase Taz1p (CENPK1137D_1833)

Proteins:
Glycerol-3-phosphate O-acyltransferase 2 (GPT2, P36148); Glycerol-3-phosphate O-acyltransferase 1 (SCT1, P32784); acyl-CoA:lyso-phospholipid acyltransferase (ALE1, Q08548); Probable 1-acyl-sn-glycerol-3-phosphate acyltransferase (SLC1, P33333); Lipase 4 (TGL4, P36165); Lysophosphatidic acid:oleoyl-CoA acyltransferase 1 (LOA1, Q06508); Lipase 5 (TGL5, Q12043); CDP-diacylglycerol--glycerol-3-phosphate 3-phosphatidyltransferase (PGS1, P25578); Phosphatidate cytidylyltransferase, mitochondrial (TAM41, P53230); Phosphatidylglycerophosphatase GEP4, mitochondrial (GEP4, P38812); Protein UPS1, mitochondrial (UPS1, Q05776); Mitochondrial distribution and morphology protein 34 (MDM34, P53083); Phosphatidate cytidylyltransferase (CDS1, P38221); Mitochondrial distribution and morphology protein 35 (MDM35, O60200); Maintenance of mitochondrial morphology protein 1 (MMM1, P41800); Mitochondrial distribution and morphology protein 10 (MDM10, P18409); Mitochondrial distribution and morphology protein 12 (MDM12, Q92328); Cardiolipin synthase (CMP-forming) (CRD1, Q07560); lipase Cldp1 (CENPK1137D_3078, N1P9W4); transacylase Taz1p (CENPK1137D_1833, N1NWI7)

Metabolites:
(2E)-Hexadecenoyl-CoA; 1-MLCL(0:0/16:0/16:0/16:0); 1-palmitoylglycerol 3-phosphate; 2-MLCL(16:0/16:0/16:0/0:0); CDP-DG(14:1(11Z)/14:1(9Z)); CDP-DG(18:0/22:0); CL(14:1(11Z)/14:1(9Z)/18:0/22:0); Coenzyme A; Cytidine monophosphate; Cytidine triphosphate; Glycerol 3-phosphate; Glycerone phosphate; Hydrogen Ion; NADP; NADPH; PA(14:1(11Z)/14:1(9Z)); PG(16:0/16:0); PGP(16:0/16:0); Palmityl-CoA; Phosphate; Pyrophosphate; Water